Exchange and demand reactions in Campylobacter jejuni subsp. jejuni NCTC 11168 = ATCC 700819
Subsystem of 192222.6 (emmamglass/ProbioticsAndWomensHealth), a genome-scale metabolic model of Campylobacter jejuni subsp. jejuni NCTC 11168 = ATCC 700819. It holds 52 reactions.

Boundary reactions, extracellular, both ways: Folate; L-Alanine; L-Valine; Mn2+; Pyridoxol; Fe2+; BIOT; L-Leucine; Guanosine; Phosphate; Citrate; L-Methionine; L-Tryptophan; Deoxyuridine; Cl-; L-Asparagine; Adenosine; Mg; Citrulline; PAN; L-Proline; D-Fructose; Tetrathionate; Thiamin; L-Tyrosine; N2; L-Cysteine; Co2+; Ca2+; Oxaloacetate; Nicotinamide; Riboflavin; K+; L-Histidine; L-Phenylalanine; Na+; Deoxyadenosine; H+; H2O; Sulfite; methymenaquinol 7; L-Arginine; L-Aspartate; L-Glutamine; L-Glutamate; Glycine; L-Isoleucine; L-Lysine; L-Serine; L-Threonine; D-Glucose.
Boundary reactions, cytosol, leaves the system: Biomass.